Cardiolipin Biosynthesis CL(i-13:0/i-15:0/a-25:0/i-20:0) (SMP0057967, PW058892)

Organism: Homo sapiens
Category: Disease

Description
Cardiolipin (CL) is an important component of the inner mitochondrial membrane where it constitutes about 20% of the total lipid composition. It is essential for the optimal function of numerous enzymes that are involved in mitochondrial energy metabolism. (Wikipedia) Cardiolipin biosynthesis occurs mainly in the mitochondria, but there also exists an alternative synthesis route for CDP-diacylglycerol that takes place in the endoplasmic reticulum. This second route may supplement this pathway. All membrane-localized enzymes are coloured dark green in the image. First, dihydroxyacetone phosphate (or glycerone phosphate) from glycolysis is used by the cytosolic enzyme glycerol-3-phosphate dehydrogenase [NAD(+)] to synthesize sn-glycerol 3-phosphate. Second, the mitochondrial outer membrane enzyme glycerol-3-phosphate acyltransferase esterifies an acyl-group to the sn-1 position of sn-glycerol 3-phosphate to form 1-acyl-sn-glycerol 3-phosphate (lysophosphatidic acid or LPA). Third, the enzyme 1-acyl-sn-glycerol-3-phosphate acyltransferase converts LPA into phosphatidic acid (PA or 1,2-diacyl-sn-glycerol 3-phosphate) by esterifying an acyl-group to the sn-2 position of the glycerol backbone. PA is then transferred to the inner mitochondrial membrane to continue cardiolipin synthesis. Fourth, magnesium-dependent phosphatidate cytidylyltransferase catalyzes the conversion of PA into CDP-diacylglycerol. Fifth, CDP-diacylglycerol--glycerol-3-phosphate 3-phosphatidyltransferase synthesizes phosphatidylglycerophosphate (PGP). Sixth, phosphatidylglycerophosphatase and protein-tyrosine phosphatase dephosphorylates PGP to form phosphatidylglycerol (PG). Last, cardiolipin synthase catalyzes the synthesis of cardiolipin by transferring a phosphatidyl group from a second CDP-diacylglycerol to PG. It requires a divalent metal cation cofactor. Newly synthesized cardiolipins undergo remodeling, a process carried out by the enzyme tafazzin. A mutated tafazzin gene disrupts this post-synthetic remodeling and causes Barth syndrome (BTHS), an X-linked human disease (PMID: 16973164). BTHS patients seem to lack acyl specificity and consequently, many potential cardiolipin species can exist (PMID: 16226238).

Proteins
Phosphatidate cytidylyltransferase 2 (CDS2, O95674); Cardiolipin synthase (CRLS1, Q9UJA2); CDP-diacylglycerol--glycerol-3-phosphate 3-phosphatidyltransferase, mitochondrial (PGS1, Q32NB8); Glycerol-3-phosphate acyltransferase 1, mitochondrial (GPAM, Q9HCL2); Glycerol-3-phosphate dehydrogenase [NAD(+)], cytoplasmic (GPD1, P21695); Phosphatidylglycerophosphatase and protein-tyrosine phosphatase 1 (PTPMT1, Q8WUK0); 1-acyl-sn-glycerol-3-phosphate acyltransferase epsilon (AGPAT5, Q9NUQ2)

Metabolites
CDP-DG(a-25:0/i-20:0); CDP-DG(i-13:0/i-15:0); CL(i-13:0/i-15:0/a-25:0/i-20:0); Coenzyme A; Cytidine monophosphate; Cytidine triphosphate; Dihydroxyacetone phosphate; Glycerol 3-phosphate; Hydrogen Ion; Isopentadecanoyl-CoA; Isotridecanoyl-CoA; LPA(i-13:0/0:0); NAD; NADH; PA(i-13:0/i-15:0); PG(i-13:0/i-15:0); PGP(i-13:0/i-15:0); Phosphate; Pyrophosphate; Water

Reactions and transport
1. NADH + Dihydroxyacetone phosphate + Hydrogen Ion => NAD + Glycerol 3-phosphate; catalysed by Glycerol-3-phosphate dehydrogenase [NAD(+)], cytoplasmic (GPD1)
2. Isotridecanoyl-CoA + Glycerol 3-phosphate => Coenzyme A + LPA(i-13:0/0:0); catalysed by Glycerol-3-phosphate acyltransferase 1, mitochondrial (GPAM)
3. LPA(i-13:0/0:0) + Isopentadecanoyl-CoA => Coenzyme A + PA(i-13:0/i-15:0); catalysed by 1-acyl-sn-glycerol-3-phosphate acyltransferase epsilon (AGPAT5)
4. PA(i-13:0/i-15:0) + Cytidine triphosphate => CDP-DG(i-13:0/i-15:0) + Pyrophosphate; catalysed by Phosphatidate cytidylyltransferase 2 (CDS2); EC 2.7.7.41
5. CDP-DG(i-13:0/i-15:0) + Glycerol 3-phosphate => Cytidine monophosphate + PGP(i-13:0/i-15:0); catalysed by CDP-diacylglycerol--glycerol-3-phosphate 3-phosphatidyltransferase, mitochondrial (PGS1); EC 2.7.8.5
6. Water + PGP(i-13:0/i-15:0) => PG(i-13:0/i-15:0) + Phosphate; catalysed by Phosphatidylglycerophosphatase and protein-tyrosine phosphatase 1 (PTPMT1)
7. PG(i-13:0/i-15:0) + CDP-DG(a-25:0/i-20:0) => Cytidine monophosphate + CL(i-13:0/i-15:0/a-25:0/i-20:0); catalysed by Cardiolipin synthase (CRLS1)

Linked pathways
Glycolysis via Dihydroxyacetone phosphate

References
PMID 16678169, PMID 21173190, PMID 22409430, PMID 18238778, PMID 16460752, PMID 24549054, PMID 7772607, PMID 14702039, PMID 17974005